AGORA2 Escherichia coli KTE220: Geraniol degradation
Organism: Escherichia coli KTE220
4 reactions and 11 genes.

reaction | equation | compartment | EC | gene rule | PMID
GDPDPL: geranyl-diphosphate diphosphate-lyase [(3R)-linalool-forming] | Geranyl diphosphate + Water <-> (3R)-Linalool + Diphosphate | cytosol | - | A17E_RS20165 or WP_001295939.1 | -
GRNLOR: geranial:NAD+ oxidoreductase | Water + Nicotinamide adenine dinucleotide + trans-Citral <-> Geranic acid + 2 proton + Nicotinamide adenine dinucleotide - reduced | cytosol | - | WP_001289179.1 or WP_000799949.1 or A17E_RS06810 | -
HMHOR: 3-hydroxy-5-methylhex-4-enoyl-CoA:NAD+ oxidoreductase | 3-Hydroxy-5-methylhex-4-enoyl-CoA + Nicotinamide adenine dinucleotide <-> 5-Methyl-3-oxo-4-hexenoyl-CoA + proton + Nicotinamide adenine dinucleotide - reduced | cytosol | - | A17E_RS04575 or A17E_RS12465 | -
HMPGCOAAL: 3-hydroxy-3-(4-methylpent-3-en-1-yl)glutaryl-CoA acetate-lyase | 3-Hydroxy-3-(4-methylpent-3-en-1-yl)glutaryl-CoA <-> 7-Methyl-3-oxo-6-octenoyl-CoA + Acetate | cytosol | - | WP_000224714.1 or A17E_RS07880 or WP_001149834.1 or A17E_RS09360 | -